Path2Models BMID000000142796: Taurine and hypotaurine metabolism
Organism: Campylobacter jejuni subsp. jejuni NCTC 11168-BN148
3 reactions and 4 genes.
The model assigns no subsystems; reactions are grouped by the KEGG pathway of their KEGG reaction, so a group may be only a fragment of its pathway. Arrows are two-way because the pipeline did not curate directions.

reaction | equation | compartment | EC | gene rule | PMID
MNXR4502_i: acetyl-CoA:phosphate acetyltransferase | CoA + acetyl phosphate(2-) <=> acetyl-CoA(4-) + phosphate | intracellular | 2.3.1.8 | BN148_0688 | -
MNXR390_i: ATP:acetate phosphotransferase | acetyl phosphate(2-) + ADP <=> acetate + ATP | intracellular | 2.7.2.1, 2.7.2.15 | BN148_0689 | -
MNXR32818_i: L-glutamate:NAD+ oxidoreductase (deaminating) | H2O + NAD(+) + L-glutamate <=> H(+) + NADH(2-) + NH4(+) + 2-oxoglutarate | intracellular | 1.4.1.2, 1.4.1.3, 1.4.1.4 | BN148_0009 or BN148_0762c | -

Genes: BN148_0688, BN148_0689, BN148_0009, BN148_0762c